(aminomethyl)phosphonate degradation in an organism or community that the file does not name
Subsystem of filtered-Reactions.tbl (DriesClose/Validation-PaRMMoSaHN), a genome-scale metabolic model of an organism or community that the file does not name. It holds 6 reactions and 3 genes.

- H2O + PPi => 2 Phosphate + H+ in the cytosol. diphosphate phosphohydrolase (EC 3.6.1.1), encoded by HFBJIN_21840. KEGG R00004; MetaNetX MNXR100808.
- H2O + Triphosphate => PPi + Phosphate + H+ in the cytosol. Triphosphate phosphohydrolase (EC 3.6.1.1), encoded by HFBJIN_21840. KEGG R00138; MetaNetX MNXR103069.
- PRPP + Adenine => PPi + H+ + AMP in the cytosol. AMP:diphosphate phospho-D-ribosyltransferase (EC 2.4.2.7), encoded by HFBJIN_08340. KEGG R00190; MetaNetX MNXR95482.
- PRPP + Guanine => PPi + H+ + GMP in the cytosol. GMP:diphosphate 5-phospho-alpha-D-ribosyltransferase (EC 2.4.2.22), encoded by HFBJIN_08340 or HFBJIN_12635. KEGG R01229; MetaNetX MNXR100409.
- PRPP + 5-Amino-4-imidazolecarboxyamide => PPi + H+ + AICAR in the cytosol. 1-(5'-Phosphoribosyl)-5-amino-4-imidazolecarboxamide:pyrophosphate phosphoribosyltransferase (EC 2.4.2.7), encoded by HFBJIN_08340. KEGG R04378; MetaNetX MNXR95483.
- PPi + H+ + AICAR <=> PRPP + C04051 in the cytosol. adenine phosphoribosyltransferase (EC 2.4.2.7), encoded by HFBJIN_08340. KEGG R04378; MetaNetX MNXR95483.